One subsystem of v4.1.2 (Halion1/dFBA-Y.lipo), a genome-scale metabolic model of Yarrowia lipolytica: 31 reactions and 29 genes.

1. aldehyde dehydrogenase (2-methylbutanol, NADP), EC 1.1.1.-, 1.1.1.2
   2-methylbutanal + H+ + NADPH => 2-methylbutanol + NADP(+)  (cytoplasm)
   Genes: YALI0A15906g or YALI0B07117g or YALI0B21780g or YALI0C09119g or YALI0C13508g or YALI0D04092g or YALI0E18348g or YALI0F06974g or YALI0F18590g
   Evidence: PMID 12210903, 12423374
   Note: Reaction included due to bidirectional BLAST with S. cerevisiae gene, added by getModelFromHomology

2. aldehyde dehydrogenase (acetaldehyde, NADP), EC 1.2.1.4
   acetaldehyde + H2O + NADP(+) => acetate + 2 H+ + NADPH  (cytoplasm)
   Genes: YALI0C03025g or YALI0D07942g or YALI0E00264g or YALI0F04444g
   Evidence: PMID 15256563
   KEGG R00711
   Note: Reaction included due to orthology with S. cerevisiae gene, added by getModelFromHomology

3. aldehyde dehydrogenase (indole-3-acetaldehyde, NADP), EC 1.2.1.4
   H2O + indol-3-ylacetaldehyde + NADP(+) => 2 H+ + indole-3-acetate + NADPH  (cytoplasm)
   Genes: YALI0C03025g or YALI0D07942g or YALI0E00264g or YALI0F04444g
   Note: Reaction included due to orthology with S. cerevisiae gene, added by getModelFromHomology

4. glycerol dehydrogenase (NADP-dependent), EC 1.1.1.156
   glycerol + NADP(+) => H+ + NADPH + glycerone  (cytoplasm)
   Genes: YALI0A15906g or YALI0B07117g or YALI0B21780g or YALI0C09119g or YALI0C13508g or YALI0D04092g or YALI0E18348g or YALI0F06974g or YALI0F18590g
   Evidence: PMID 11113971
   Note: Reaction included due to bidirectional BLAST with S. cerevisiae gene, added by getModelFromHomology

5. dihydroxyacetone kinase, EC 2.7.1.28, 2.7.1.29
   ATP + glycerone => ADP + dihydroxyacetone phosphate + H+  (cytoplasm)
   Genes: YALI0E20691g or YALI0F09273g
   KEGG R01011
   Note: Reaction included due to bidirectional BLAST with S. cerevisiae gene, added by getModelFromHomology

6. aldehyde dehydrogenase (acetylaldehyde, NAD), EC 1.2.1.5
   acetaldehyde + H2O + NAD => acetate + 2 H+ + NADH  (mitochondrion)
   Genes: YALI0C03025g or YALI0D07942g or YALI0E00264g or YALI0F04444g
   Evidence: PMID 15256563
   KEGG R00710
   Note: Reaction included due to orthology with S. cerevisiae gene, added by getModelFromHomology

7. aldehyde dehydrogenase (acetylaldehyde, NADP), EC 1.2.1.5
   acetaldehyde + H2O + NADP(+) => acetate + 2 H+ + NADPH  (mitochondrion)
   Genes: YALI0C03025g or YALI0D07942g or YALI0E00264g or YALI0F04444g
   Evidence: PMID 15256563
   KEGG R00711
   Note: Reaction included due to orthology with S. cerevisiae gene, added by getModelFromHomology

8. aldehyde dehydrogenase (indole-3-acetaldehyde, NAD), EC 1.2.1.5
   H2O + indol-3-ylacetaldehyde + NAD => 2 H+ + indole-3-acetate + NADH  (mitochondrion)
   Genes: YALI0C03025g or YALI0D07942g or YALI0E00264g or YALI0F04444g
   KEGG R02678
   Note: Reaction included due to orthology with S. cerevisiae gene, added by getModelFromHomology

9. aldehyde dehydrogenase (indole-3-acetaldehyde, NADP), EC 1.2.1.5
   H2O + indol-3-ylacetaldehyde + NADP(+) => 2 H+ + indole-3-acetate + NADPH  (mitochondrion)
   Genes: YALI0C03025g or YALI0D07942g or YALI0E00264g or YALI0F04444g
   Evidence: PMID 9675847
   Note: Reaction included due to orthology with S. cerevisiae gene, added by getModelFromHomology

10. Aminobutyraldehyde dehydrogenase, EC 1.2.1.5
   4-aminobutanal + H2O + NAD => gamma-aminobutyrate + 2 H+ + NADH  (mitochondrion)
   Genes: YALI0C03025g or YALI0D07942g or YALI0E00264g or YALI0F04444g
   KEGG R02549

11. diacylglycerol pyrophosphate phosphatase, EC 3.1.3.4
   H2O + phosphatidate => phosphate + diglyceride  (endoplasmic reticulum membrane)
   Genes: YALI0D27016g
   Note: Reaction included due to bidirectional BLAST with S. cerevisiae gene, collapsed lipid metabolism

12. diacylglycerol acyltransferase, EC 2.3.1.20
   acyl-CoA + diglyceride => CoA + triglyceride  (endoplasmic reticulum membrane)
   Genes: YALI0E32769g
   Note: Reaction included due to bidirectional BLAST with S. cerevisiae gene, collapsed lipid metabolism

13. PE diacylglycerol acyltransferase, EC 2.3.1.158
   phosphatidylethanolamine + diglyceride <=> triglyceride + 1-acylglycerophosphoethanolamine  (endoplasmic reticulum membrane)
   Genes: YALI0E16797g
   Evidence: PMID 22345606
   Note: Reaction included due to bidirectional BLAST with S. cerevisiae gene, collapsed lipid metabolism

14. PC diacylglycerol acyltransferase, EC 2.3.1.158
   phosphatidylcholine + diglyceride <=> triglyceride + 1-acylglycerophosphocholine  (endoplasmic reticulum membrane)
   Genes: YALI0E16797g
   Evidence: PMID 22345606
   Note: Reaction included due to bidirectional BLAST with S. cerevisiae gene, collapsed lipid metabolism

15. diacylglycerol pyrophosphate phosphatase, EC 3.1.3.4
   H2O + phosphatidate => phosphate + diglyceride  (Golgi membrane)
   Genes: YALI0B14531g
   Note: Reaction included due to bidirectional BLAST with S. cerevisiae gene, collapsed lipid metabolism

16. glycerol kinase, EC 2.7.1.30
   ATP + glycerol => ADP + glycerol 3-phosphate + H+  (cytoplasm)
   Genes: YALI0F00484g
   KEGG R00847
   Note: Reaction included due to orthology and bidirectional BLAST with S. cerevisiae gene, added by getModelFromHomology

17. glycerol-3-phosphate/dihydroxyacetone phosphate acyltransferase, EC 2.3.1.15
   glycerol 3-phosphate + acyl-CoA => CoA + 1-acyl-sn-glycerol 3-phosphate  (lipid particle)
   Genes: YALI0C00209g
   Note: Reaction included due to bidirectional BLAST with S. cerevisiae gene, collapsed lipid metabolism

18. DGPP phosphatase, EC 3.1.3.4, 3.1.3.81
   H2O + 1,2-diacylglycerol 3-diphosphate => phosphate + H+ + phosphatidate  (vacuolar membrane)
   Genes: YALI0B14531g
   Evidence: PMID 22345606
   Note: Reaction included due to bidirectional BLAST with S. cerevisiae gene, collapsed lipid metabolism

19. diacylglycerol pyrophosphate phosphatase, EC 3.1.3.4
   H2O + phosphatidate => phosphate + diglyceride  (vacuolar membrane)
   Genes: YALI0B14531g
   Note: Reaction included due to bidirectional BLAST with S. cerevisiae gene, collapsed lipid metabolism

20. lysoPA phosphatase, vacuolar membrane, EC 3.1.3.4, 3.1.3.81
   H2O + 1-acyl-sn-glycerol 3-phosphate => phosphate + 1-monoglyceride  (vacuolar membrane)
   Genes: YALI0B14531g
   Evidence: PMID 22345606
   Note: Reaction included due to bidirectional BLAST with S. cerevisiae gene, collapsed lipid metabolism

21. DAG lipase, mitochondrion, EC 3.1.1.3
   H2O + diglyceride => H+ + 1-monoglyceride + fatty acid  (mitochondrion)
   Genes: YALI0E31515g
   Evidence: PMID 22345606
   Note: Reaction included due to bidirectional BLAST with S. cerevisiae gene, collapsed lipid metabolism

22. PC phospholipase A2, lipid particle, EC 3.1.1.3
   H2O + phosphatidylcholine => H+ + fatty acid + 1-acylglycerophosphocholine  (lipid particle)
   Genes: YALI0F10010g
   Evidence: PMID 22345606
   Note: Reaction included due to bidirectional BLAST with S. cerevisiae gene, collapsed lipid metabolism

23. extracellular tributyrin hydrolysis, EC 3.1.1.3
   H2O + tributyrin => butyrate + dibutyrin  (extracellular)
   Genes: YALI0A20350g
   Note: Reaction curated by previous model reconstruction (iNL895, iYL619_PCP, etc.)

24. extracellular dibutyrin hydrolysis, EC 3.1.1.34
   H2O + dibutyrin => butyrate + monobutyrate  (extracellular)
   Genes: YALI0A20350g
   Note: Reaction curated by previous model reconstruction (iNL895, iYL619_PCP, etc.)

25. extracellular monobutyrate hydrolysis
   H2O + monobutyrate => glycerol + butyrate  (extracellular)
   Genes: YALI0D19184g and YALI0B09361g
   Note: Reaction curated by previous model reconstruction (iNL895, iYL619_PCP, etc.)

26. diacylglycerol acyltransferase, EC 2.3.1.20
   acyl-CoA + diglyceride <=> CoA + triglyceride  (lipid particle)
   Genes: YALI0E32769g
   Note: Reaction included due to bidirectional BLAST with S. cerevisiae gene, collapsed lipid metabolism

27. triacylglycerol lipase, EC 3.1.1.3
   H2O + triglyceride => H+ + fatty acid + diglyceride  (lipid particle)
   Genes: YALI0D17534g or YALI0F10010g
   Note: Reaction included due to bidirectional BLAST with S. cerevisiae gene, collapsed lipid metabolism

28. DAG lipase, lipid particle, EC 3.1.1.3
   H2O + diglyceride => H+ + fatty acid + 1-monoglyceride  (lipid particle)
   Genes: YALI0D16379g
   Evidence: PMID 22345606
   Note: Reaction included due to bidirectional BLAST with S. cerevisiae gene, collapsed lipid metabolism

29. MAG lipase, EC 3.1.1.23
   H2O + 1-monoglyceride => H+ + glycerol + fatty acid  (lipid particle)
   Genes: YALI0C14520g
   Evidence: PMID 22345606
   Note: Reaction included due to bidirectional BLAST with S. cerevisiae gene, collapsed lipid metabolism

30. lysoPE acyltransferase, lipid particle, EC 3.1.1.3
   acyl-CoA + 1-acylglycerophosphoethanolamine => CoA + phosphatidylethanolamine  (lipid particle)
   Genes: YALI0D16379g
   Evidence: PMID 20016004
   Note: Reaction included due to bidirectional BLAST with S. cerevisiae gene, collapsed lipid metabolism

31. PE phospholipase A2, lipid particle, EC 3.1.1.3
   H2O + phosphatidylethanolamine => H+ + fatty acid + 1-acylglycerophosphoethanolamine  (lipid particle)
   Genes: YALI0F10010g
   Evidence: PMID 22345606
   Note: Reaction included due to bidirectional BLAST with S. cerevisiae gene, collapsed lipid metabolism

Subsystem: Glycerolipid metabolism